One subsystem of 1806053.29 (emmamglass/PATHGENN), a genome-scale metabolic model of Corynebacterium diphtheriae bv. mitis: 20 reactions and 26 genes.
The model file names no subsystems; reactions are grouped by the subsystem or pathway that their identifiers have in BiGG, VMH, KEGG or MetaCyc, so a group may be only a fragment of its pathway.
Gene identifiers with a prefix, such as cdi:DIP1863, appear to be sequence matches in KEGG and can belong to other species.

reaction | equation | compartment | EC | gene rule | PMID
L-O-Phosphoserine phosphohydrolase | phosphoserine + H2O => Phosphate + L-Serine | cytosol | 3.1.3.3 | cdi:DIP1863 | -
Tryptophan Synthase | L-Serine + Indoleglycerol phosphate <=> H2O + L-Tryptophan + Glyceraldehyde3-phosphate | cytosol | 4.2.1.20 | cdr:CDHC03_2248 or cdp:CD241_2231 or cdz:CD31A_2381 | -
L-Serine Ammonia-Lyase | L-Serine => NH3 + Pyruvate | cytosol | 4.2.1.13, 4.3.1.17, 4.3.1.19 | cde:CDHC02_0438 or cde:CDHC02_1465 or cdi:DIP1359 | -
5,10-Methylenetetrahydrofolate:glycine hydroxymethyltransferase | L-Serine + Tetrahydrofolate <=> H2O + Glycine + 5-10-Methylenetetrahydrofolate | cytosol | 2.1.2.1 | cdi:DIP0932 | -
S-Aminomethyldihydrolipoylprotein:(6S)-Tetrahydrofolate Aminomethyltransferase (Ammonia-Forming) | S-Aminomethyldihydrolipoylprotein + Tetrahydrofolate <=> NH3 + 5-10-Methylenetetrahydrofolate + Dihydrolipolprotein | cytosol | 2.1.2.10 | age:AA314_08926 | -
dihydrolipoylprotein:NAD+ oxidoreductase | Dihydrolipolprotein + NAD <=> Lipoylprotein + NADH + H+ | cytosol | 1.8.1.4 | tpe:Tpen_1824 or ehr:EHR_12850 or cthm:CFE_2278 or cdp:CD241_0307 | -
Aspartate Kinase | ATP + L-Aspartate <=> 4-Phospho-L-aspartate + ADP | cytosol | 2.7.2.4 | cdp:CD241_0230 | -
Aspartate-Semialdehyde Dehydrogenase | NADPH + H+ + 4-Phospho-L-aspartate <=> NADP + Phosphate + L-Aspartate4-semialdehyde | cytosol | 1.2.1.11 | cdd:CDCE8392_0233 or kci:CKCE_0405 | -
Homoserine Dehydrogenase | L-Homoserine + NAD <=> L-Aspartate4-semialdehyde + NADH + H+ | cytosol | 1.1.1.3 | cdb:CDBH8_1013 | -
Homoserine Dehydrogenase | NADP + L-Homoserine <=> NADPH + H+ + L-Aspartate4-semialdehyde | cytosol | 1.1.1.3 | cdb:CDBH8_1013 | -
Creatine amidinohydrolase | Creatine + H2O => Urea + Sarcosine | cytosol | 3.5.3.3 | cfn:CFAL_02435 or mamo:A6B35_32655 | -
3Php Transaminase | 2-Oxoglutarate + phosphoserine <=> 3-Phosphonooxypyruvate + L-Glutamate | cytosol | 2.6.1.52 | cde:CDHC02_0722 | -
Phosphoglycerate Dehydrogenase | NAD + 3-Phosphoglycerate <=> NADH + H+ + 3-Phosphonooxypyruvate | cytosol | 1.1.1.95 | cde:CDHC02_1013 | -
Betaine-Aldehyde Dehydrogenase | Betaine aldehyde + H2O + NAD <=> BET + NADH + 2 H+ | cytosol | 1.2.1.8 | cdi:DIP2200 | -
P-Cumic Alcohol:Nadp+ Oxidoreductase | H2O + NADP + Betaine aldehyde <=> NADPH + 2 H+ + BET | cytosol | 1.2.1.8 | cdi:DIP2200 | -
D-Glycerate Dehydrogenase | NAD + Glycerate <=> Hydroxypyruvate + NADH + H+ | cytosol | 1.1.1.26, 1.1.1.29, 1.1.1.81 | kro:BVG79_p1000110 | -
R09800 | Ectoine + H2O <=> (2S)-2-acetamido-4-aminobutanoate | cytosol | 3.5.4.44 | pmar:B0X71_04260 | -
ATP:L-homoserine O-phosphotransferase | ATP + L-Homoserine => ADP + H+ + O-Phospho-L-homoserine | cytosol | 2.7.1.39 | cdb:CDBH8_1014 | -
O-Phospho-L-homoserine phospho-lyase (adding water) | O-Phospho-L-homoserine + H2O => L-Threonine + Phosphate | cytosol | 4.2.3.1, 4.2.99.2 | cdw:CDPW8_1657 | -
L-serine dehydratase | L-Threonine => NH3 + 2-Oxobutyrate | cytosol | 4.3.1.19 | cde:CDHC02_1465 | -

Genes: cdi:DIP1863, tpe:Tpen_1824, ehr:EHR_12850, cthm:CFE_2278, cdp:CD241_0307, cdp:CD241_0230, cfn:CFAL_02435, mamo:A6B35_32655, cdw:CDPW8_1657, cde:CDHC02_0722, cdr:CDHC03_2248, cdp:CD241_2231, cdz:CD31A_2381, cdi:DIP2200, cde:CDHC02_0438, cde:CDHC02_1465, cdi:DIP1359, kro:BVG79_p1000110, cdi:DIP0932, cdb:CDBH8_1013, age:AA314_08926, cdd:CDCE8392_0233, kci:CKCE_0405, pmar:B0X71_04260, cdb:CDBH8_1014, cde:CDHC02_1013

Subsystem: Glycine, serine and threonine metabolism